# Biosynthesis of secondary metabolites - Hydrogenophilus thermoluteolus (part 1 of 2)
KEGG pathway htl01110
Organism: Hydrogenophilus thermoluteolus (Prokaryotes > Bacteria > other Pseudomonadota > Hydrogenophilus)
Derived from the reference map by orthology, which does not show that the pathway is active here.
Class: Pathway map

[Valine/isoleucine biosynthesis, pyruvate => valine / 2-oxobutanoate => isoleucine (module M00019, complete in this genome)]
(1) Pyruvate <=> (S)-2-Acetolactate. (S)-2-Acetolactate + CO2 <=> 2 Pyruvate (R00226, EC 2.2.1.6). Catalysed by acetolactate synthase I/II/III large subunit: ilvI (HPTL_0571), ilvB (HPTL_1228); acetolactate synthase I/III small subunit: ilvH (HPTL_0570), ilvN (HPTL_1227).
(2) (S)-2-Acetolactate <=> 3-Hydroxy-3-methyl-2-oxobutanoic acid (R05071, EC 1.1.1.86). Catalysed by ketol-acid reductoisomerase: HPTL_0569.
(3) 3-Hydroxy-3-methyl-2-oxobutanoic acid <=> (R)-2,3-Dihydroxy-3-methylbutanoate. (R)-2,3-Dihydroxy-3-methylbutanoate + NADP+ <=> 3-Hydroxy-3-methyl-2-oxobutanoic acid + NADPH + H+ (R04440, EC 1.1.1.86). Catalysed by ketol-acid reductoisomerase: HPTL_0569.
- Alternative to steps 2-3: (S)-2-Acetolactate => (R)-2,3-Dihydroxy-3-methylbutanoate. (R)-2,3-Dihydroxy-3-methylbutanoate + NADP+ <=> (S)-2-Acetolactate + NADPH + H+ (R04439, EC 1.1.1.86). Catalysed by ketol-acid reductoisomerase: HPTL_0569.
(4) (R)-2,3-Dihydroxy-3-methylbutanoate <=> 3-Methyl-2-oxobutanoic acid. (R)-2,3-Dihydroxy-3-methylbutanoate <=> 3-Methyl-2-oxobutanoic acid + H2O (R04441, EC 4.2.1.9). Catalysed by dihydroxy-acid dehydratase: HPTL_1745.
(5) 3-Methyl-2-oxobutanoic acid <=> L-Valine. L-Valine + 2-Oxoglutarate <=> 3-Methyl-2-oxobutanoic acid + L-Glutamate (R01214, EC 2.6.1.42). Catalysed by branched-chain amino acid aminotransferase: HPTL_1453.
(6) New starting compound: 2-Oxobutanoate <=> (S)-2-Aceto-2-hydroxybutanoate. Pyruvate + 2-Oxobutanoate <=> (S)-2-Aceto-2-hydroxybutanoate + CO2 (R08648, EC 2.2.1.6). Catalysed by acetolactate synthase I/II/III large subunit: ilvI, ilvB; acetolactate synthase I/III small subunit: ilvH, ilvN.
(7) (S)-2-Aceto-2-hydroxybutanoate <=> (R)-3-Hydroxy-3-methyl-2-oxopentanoate (R05069, EC 1.1.1.86). Catalysed by ketol-acid reductoisomerase: HPTL_0569.
(8) (R)-3-Hydroxy-3-methyl-2-oxopentanoate <=> (R)-2,3-Dihydroxy-3-methylpentanoate. (R)-2,3-Dihydroxy-3-methylpentanoate + NADP+ <=> (R)-3-Hydroxy-3-methyl-2-oxopentanoate + NADPH + H+ (R05068, EC 1.1.1.86). Catalysed by ketol-acid reductoisomerase: HPTL_0569.
(9) (R)-2,3-Dihydroxy-3-methylpentanoate <=> (S)-3-Methyl-2-oxopentanoic acid. (R)-2,3-Dihydroxy-3-methylpentanoate <=> (S)-3-Methyl-2-oxopentanoic acid + H2O (R05070, EC 4.2.1.9). Catalysed by dihydroxy-acid dehydratase: HPTL_1745.
(10) (S)-3-Methyl-2-oxopentanoic acid <=> L-Isoleucine. L-Isoleucine + 2-Oxoglutarate <=> (S)-3-Methyl-2-oxopentanoic acid + L-Glutamate (R02199, EC 2.6.1.42). Catalysed by branched-chain amino acid aminotransferase: HPTL_1453.

[Histidine biosynthesis, PRPP => histidine (module M00026, complete in this genome)]
(1) 5-Phospho-alpha-D-ribose 1-diphosphate <=> 1-(5-Phospho-D-ribosyl)-ATP. 1-(5-Phospho-D-ribosyl)-ATP + Diphosphate <=> ATP + 5-Phospho-alpha-D-ribose 1-diphosphate (R01071, EC 2.4.2.17). Catalysed by ATP phosphoribosyltransferase: HPTL_1315; ATP phosphoribosyltransferase regulatory subunit: hisZ (HPTL_0436).
(2) 1-(5-Phospho-D-ribosyl)-ATP <=> Phosphoribosyl-AMP. 1-(5-Phospho-D-ribosyl)-ATP + H2O <=> Phosphoribosyl-AMP + Diphosphate (R04035, EC 3.6.1.31). Catalysed by phosphoribosyl-ATP pyrophosphohydrolase: hisE (HPTL_1083).
(3) Phosphoribosyl-AMP <=> 5-(5-Phospho-D-ribosylaminoformimino)-1-(5-phosphoribosyl)-imidazole-4-carboxamide. Phosphoribosyl-AMP + H2O <=> 5-(5-Phospho-D-ribosylaminoformimino)-1-(5-phosphoribosyl)-imidazole-4-carboxamide (R04037, EC 3.5.4.19). Catalysed by phosphoribosyl-AMP cyclohydrolase: hisI (HPTL_1084).
(4) 5-(5-Phospho-D-ribosylaminoformimino)-1-(5-phosphoribosyl)-imidazole-4-carboxamide <=> N-(5'-Phospho-D-1'-ribulosylformimino)-5-amino-1-(5''-phospho-D-ribosyl)-4-imidazolecarboxamide (R04640, EC 5.3.1.16). Catalysed by phosphoribosylformimino-5-aminoimidazole carboxamide ribotide isomerase: hisA (HPTL_1086).
(5) N-(5'-Phospho-D-1'-ribulosylformimino)-5-amino-1-(5''-phospho-D-ribosyl)-4-imidazolecarboxamide <=> D-erythro-1-(Imidazol-4-yl)glycerol 3-phosphate. N-(5'-Phospho-D-1'-ribulosylformimino)-5-amino-1-(5''-phospho-D-ribosyl)-4-imidazolecarboxamide + L-Glutamine <=> D-erythro-1-(Imidazol-4-yl)glycerol 3-phosphate + 1-(5'-Phosphoribosyl)-5-amino-4-imidazolecarboxamide + L-Glutamate (R04558, EC 4.3.2.10). Catalysed by imidazole glycerol-phosphate synthase subunit HisF: hisF (HPTL_1085); imidazole glycerol-phosphate synthase subunit HisH: hisH (HPTL_1087).
(6) D-erythro-1-(Imidazol-4-yl)glycerol 3-phosphate <=> 3-(Imidazol-4-yl)-2-oxopropyl phosphate. D-erythro-1-(Imidazol-4-yl)glycerol 3-phosphate <=> 3-(Imidazol-4-yl)-2-oxopropyl phosphate + H2O (R03457, EC 4.2.1.19). Catalysed by imidazoleglycerol-phosphate dehydratase: hisB (HPTL_1088).
(7) 3-(Imidazol-4-yl)-2-oxopropyl phosphate <=> L-Histidinol phosphate. L-Histidinol phosphate + 2-Oxoglutarate <=> 3-(Imidazol-4-yl)-2-oxopropyl phosphate + L-Glutamate (R03243, EC 2.6.1.9). Catalysed by histidinol-phosphate aminotransferase: hisC (HPTL_1089), HPTL_1835.
(8) L-Histidinol phosphate <=> L-Histidinol. L-Histidinol phosphate + H2O <=> L-Histidinol + Orthophosphate (R03013, EC 3.1.3.15). Catalysed by histidinol-phosphatase: HPTL_1614.
(9) L-Histidinol <=> L-Histidinal. L-Histidinol + NAD+ <=> L-Histidinal + NADH + H+ (R03012, EC 1.1.1.23). Catalysed by histidinol dehydrogenase: HPTL_1314.
(10) L-Histidinal <=> L-Histidine. L-Histidinal + H2O + NAD+ <=> L-Histidine + NADH + H+ (R01163, EC 1.1.1.23). Catalysed by histidinol dehydrogenase: HPTL_1314.

[Heme biosynthesis, plants and bacteria, glutamate => heme (module M00121, complete in this genome)]
(1) L-Glutamate <=> L-Glutamyl-tRNA(Glu). tRNA(Glu) + L-Glutamate + ATP <=> L-Glutamyl-tRNA(Glu) + Diphosphate + AMP (R05578, EC 6.1.1.17). Catalysed by glutamyl-tRNA synthetase: gltX (HPTL_0854).
(2) L-Glutamyl-tRNA(Glu) <=> (S)-4-Amino-5-oxopentanoate. L-Glutamyl-tRNA(Glu) + NADPH + H+ <=> (S)-4-Amino-5-oxopentanoate + tRNA(Glu) + NADP+ (R04109, EC 1.2.1.70). Catalysed by glutamyl-tRNA reductase: HPTL_0559.
(3) (S)-4-Amino-5-oxopentanoate <=> 5-Aminolevulinate. 5-Aminolevulinate <=> (S)-4-Amino-5-oxopentanoate (R02272, EC 5.4.3.8). Catalysed by glutamate-1-semialdehyde 2,1-aminomutase: HPTL_1802.
(4) 5-Aminolevulinate <=> Porphobilinogen. 2 5-Aminolevulinate <=> Porphobilinogen + 2 H2O (R00036, EC 4.2.1.24). Catalysed by porphobilinogen synthase: HPTL_1659.
(5) Porphobilinogen <=> Hydroxymethylbilane. 4 Porphobilinogen + H2O <=> Hydroxymethylbilane + 4 Ammonia (R00084, EC 2.5.1.61). Catalysed by hydroxymethylbilane synthase: hemC (HPTL_0295).
(6) Hydroxymethylbilane <=> Uroporphyrinogen III. Hydroxymethylbilane <=> Uroporphyrinogen III + H2O (R03165, EC 4.2.1.75). Catalysed by uroporphyrinogen-III synthase: hemD (HPTL_0296).
(7) Uroporphyrinogen III <=> Coproporphyrinogen III. Uroporphyrinogen III <=> Coproporphyrinogen III + 4 CO2 (R03197, EC 4.1.1.37). Catalysed by uroporphyrinogen decarboxylase: HPTL_2072.
(8) Coproporphyrinogen III <=> Protoporphyrinogen IX. Coproporphyrinogen III + Oxygen <=> Protoporphyrinogen IX + 2 CO2 + 2 H2O (R03220, EC 1.3.3.3). Catalysed by coproporphyrinogen III oxidase: hemF (HPTL_1261). Alternatively: Coproporphyrinogen III + 2 S-Adenosyl-L-methionine <=> Protoporphyrinogen IX + 2 CO2 + 2 L-Methionine + 2 5'-Deoxyadenosine (R06895, EC 1.3.98.3). Catalysed by oxygen-independent coproporphyrinogen III oxidase: hemN (HPTL_0637).
(9) Protoporphyrinogen IX => Protoporphyrin. Protoporphyrinogen IX + 3 Acceptor <=> Protoporphyrin + 3 Reduced acceptor (R12605, EC 1.3.99.-). Catalysed by protoporphyrinogen IX oxidase: HPTL_1736.
(10) Protoporphyrin <=> Heme. Protoporphyrin + Fe2+ <=> Heme + 2 H+ (R00310, EC 4.98.1.1). Catalysed by protoporphyrin/coproporphyrin ferrochelatase: hemH (HPTL_1198).

[Shikimate pathway, phosphoenolpyruvate + erythrose-4P => chorismate (module M00022, complete in this genome)]
(1) Phosphoenolpyruvate + D-Erythrose 4-phosphate <=> 2-Dehydro-3-deoxy-D-arabino-heptonate 7-phosphate. Phosphoenolpyruvate + D-Erythrose 4-phosphate + H2O <=> 2-Dehydro-3-deoxy-D-arabino-heptonate 7-phosphate + Orthophosphate (R01826, EC 2.5.1.54). Catalysed by 3-deoxy-7-phosphoheptulonate synthase: HPTL_0698, HPTL_0876.
(2) 2-Dehydro-3-deoxy-D-arabino-heptonate 7-phosphate <=> 3-Dehydroquinate. 2-Dehydro-3-deoxy-D-arabino-heptonate 7-phosphate <=> 3-Dehydroquinate + Orthophosphate (R03083, EC 4.2.3.4). Catalysed by 3-dehydroquinate synthase: aroB (HPTL_1715).
(3) 3-Dehydroquinate <=> 3-Dehydroshikimate. 3-Dehydroquinate <=> 3-Dehydroshikimate + H2O (R03084, EC 4.2.1.10). Catalysed by 3-dehydroquinate dehydratase II: HPTL_0743.
(4) 3-Dehydroshikimate <=> Shikimate. Shikimate + NADP+ <=> 3-Dehydroshikimate + NADPH + H+ (R02413, EC 1.1.1.25). Catalysed by shikimate dehydrogenase: HPTL_1801.
(5) Shikimate <=> Shikimate 3-phosphate. ATP + Shikimate <=> ADP + Shikimate 3-phosphate (R02412, EC 2.7.1.71). Catalysed by shikimate kinase: HPTL_1716.
(6) Shikimate 3-phosphate <=> 5-O-(1-Carboxyvinyl)-3-phosphoshikimate. Phosphoenolpyruvate + Shikimate 3-phosphate <=> Orthophosphate + 5-O-(1-Carboxyvinyl)-3-phosphoshikimate (R03460, EC 2.5.1.19). Catalysed by 3-phosphoshikimate 1-carboxyvinyltransferase: HPTL_1833.
(7) 5-O-(1-Carboxyvinyl)-3-phosphoshikimate <=> Chorismate. 5-O-(1-Carboxyvinyl)-3-phosphoshikimate <=> Chorismate + Orthophosphate (R01714, EC 4.2.3.5). Catalysed by chorismate synthase: aroC (HPTL_1226).

[Tryptophan biosynthesis, chorismate => tryptophan (module M00023, complete in this genome)]
(1) Chorismate <=> Anthranilate. Chorismate + Ammonia <=> Anthranilate + Pyruvate + H2O (R00985, EC 4.1.3.27). Catalysed by anthranilate synthase component I: HPTL_0691; anthranilate synthase component II: HPTL_1593. Alternatively: Chorismate + L-Glutamine <=> Anthranilate + Pyruvate + L-Glutamate (R00986, EC 4.1.3.27). Catalysed by anthranilate synthase component I: HPTL_0691; anthranilate synthase component II: HPTL_1593.
(2) Anthranilate <=> N-(5-Phospho-D-ribosyl)anthranilate. N-(5-Phospho-D-ribosyl)anthranilate + Diphosphate <=> Anthranilate + 5-Phospho-alpha-D-ribose 1-diphosphate (R01073, EC 2.4.2.18). Catalysed by anthranilate phosphoribosyltransferase: trpD (HPTL_1592).
(3) N-(5-Phospho-D-ribosyl)anthranilate <=> 1-(2-Carboxyphenylamino)-1-deoxy-D-ribulose 5-phosphate (R03509, EC 5.3.1.24). Catalysed by phosphoribosylanthranilate isomerase: HPTL_1216.
(4) 1-(2-Carboxyphenylamino)-1-deoxy-D-ribulose 5-phosphate <=> Indoleglycerol phosphate. 1-(2-Carboxyphenylamino)-1-deoxy-D-ribulose 5-phosphate <=> Indoleglycerol phosphate + CO2 + H2O (R03508, EC 4.1.1.48). Catalysed by indole-3-glycerol phosphate synthase: trpC (HPTL_1591).
(5) Indoleglycerol phosphate <=> L-Tryptophan. L-Serine + Indoleglycerol phosphate <=> L-Tryptophan + D-Glyceraldehyde 3-phosphate + H2O (R02722, EC 4.2.1.20). Catalysed by tryptophan synthase alpha chain: trpA (HPTL_1214); tryptophan synthase beta chain: trpB (HPTL_1215); tryptophan synthase beta chain: HPTL_0548.

[Glyoxylate cycle (module M00012, complete in this genome)]
(1) Acetyl-CoA + Oxaloacetate <=> Citrate. Citrate + CoA <=> Acetyl-CoA + H2O + Oxaloacetate (R00351, EC 2.3.3.1). Catalysed by citrate synthase: HPTL_0583.
(2) Citrate <=> cis-Aconitate. Citrate <=> cis-Aconitate + H2O (R01325, EC 4.2.1.3). Catalysed by aconitate hydratase 2 / 2-methylisocitrate dehydratase: HPTL_1714; aconitate hydratase A / 2-methylisocitrate dehydratase: acnA (HPTL_0495).
(3) cis-Aconitate <=> Isocitrate. Isocitrate <=> cis-Aconitate + H2O (R01900, EC 4.2.1.3). Catalysed by aconitate hydratase 2 / 2-methylisocitrate dehydratase: HPTL_1714; aconitate hydratase A / 2-methylisocitrate dehydratase: acnA.
(4) Isocitrate <=> Glyoxylate. Isocitrate <=> Succinate + Glyoxylate (R00479, EC 4.1.3.1). Catalysed by isocitrate/methylisocitrate lyase: HPTL_0332.
(5) Acetyl-CoA + Glyoxylate <=> (S)-Malate. (S)-Malate + CoA <=> Acetyl-CoA + H2O + Glyoxylate (R00472, EC 2.3.3.9). Catalysed by malate synthase: HPTL_1705.
(6) (S)-Malate <=> Oxaloacetate. (S)-Malate + NAD+ <=> Oxaloacetate + NADH + H+ (R00342, EC 1.1.1.37). Catalysed by malate dehydrogenase: mdh (HPTL_0576).

[Threonine biosynthesis, aspartate => homoserine => threonine (module M00018, complete in this genome)]
(1) L-Aspartate <=> 4-Phospho-L-aspartate. ATP + L-Aspartate <=> ADP + 4-Phospho-L-aspartate (R00480, EC 2.7.2.4). Catalysed by aspartate kinase: HPTL_0856.
(2) 4-Phospho-L-aspartate <=> L-Aspartate 4-semialdehyde. L-Aspartate 4-semialdehyde + Orthophosphate + NADP+ <=> 4-Phospho-L-aspartate + NADPH + H+ (R02291, EC 1.2.1.11). Catalysed by aspartate-semialdehyde dehydrogenase: asd (HPTL_1220).
(3) L-Aspartate 4-semialdehyde <=> L-Homoserine. L-Homoserine + NAD+ <=> L-Aspartate 4-semialdehyde + NADH + H+ (R01773, EC 1.1.1.3). Catalysed by homoserine dehydrogenase: HPTL_1234. Alternatively: L-Homoserine + NADP+ <=> L-Aspartate 4-semialdehyde + NADPH + H+ (R01775, EC 1.1.1.3). Catalysed by homoserine dehydrogenase: HPTL_1234.
(4) L-Homoserine <=> O-Phospho-L-homoserine. ATP + L-Homoserine <=> ADP + O-Phospho-L-homoserine (R01771, EC 2.7.1.39). Catalysed by phosphoserine / homoserine phosphotransferase: HPTL_2061.
(5) O-Phospho-L-homoserine <=> L-Threonine. O-Phospho-L-homoserine + H2O <=> L-Threonine + Orthophosphate (R01466, EC 4.2.3.1). Catalysed by threonine synthase: thrC (HPTL_1035).

[Leucine biosynthesis, 2-oxoisovalerate => 2-oxoisocaproate (module M00432, complete in this genome)]
(1) 3-Methyl-2-oxobutanoic acid + Acetyl-CoA <=> alpha-Isopropylmalate. alpha-Isopropylmalate + CoA <=> Acetyl-CoA + 3-Methyl-2-oxobutanoic acid + H2O (R01213, EC 2.3.3.13). Catalysed by 2-isopropylmalate synthase: HPTL_1588.
(2) alpha-Isopropylmalate <=> (2R,3S)-3-Isopropylmalate. alpha-Isopropylmalate <=> 2-Isopropylmaleate + H2O (R03968, EC 4.2.1.33). Catalysed by 3-isopropylmalate/(R)-2-methylmalate dehydratase large subunit: HPTL_1224; 3-isopropylmalate/(R)-2-methylmalate dehydratase small subunit: HPTL_1222. Then: (2R,3S)-3-Isopropylmalate <=> 2-Isopropylmaleate + H2O (R04001, EC 4.2.1.33). Catalysed by 3-isopropylmalate/(R)-2-methylmalate dehydratase large subunit: HPTL_1224; 3-isopropylmalate/(R)-2-methylmalate dehydratase small subunit: HPTL_1222.
(3) (2R,3S)-3-Isopropylmalate => 4-Methyl-2-oxopentanoate. (2R,3S)-3-Isopropylmalate + NAD+ <=> (2S)-2-Isopropyl-3-oxosuccinate + NADH + H+ (R04426, EC 1.1.1.85). Catalysed by 3-isopropylmalate dehydrogenase: HPTL_1221. Then: 4-Methyl-2-oxopentanoate + CO2 <=> (2S)-2-Isopropyl-3-oxosuccinate (R01652). Non-enzymatic.

[dTDP-L-Rha biosynthesis, Glc-1P => dTDP-L-Rha (module M00793, complete in this genome)]
(1) D-Glucose 1-phosphate <=> dTDP-glucose. dTTP + D-Glucose 1-phosphate <=> Diphosphate + dTDP-glucose (R02328, EC 2.7.7.24). Catalysed by glucose-1-phosphate thymidylyltransferase: rmlD (HPTL_0795).
(2) dTDP-glucose <=> dTDP-4-oxo-6-deoxy-D-glucose. dTDP-glucose <=> dTDP-4-oxo-6-deoxy-D-glucose + H2O (R06513, EC 4.2.1.46). Catalysed by dTDP-glucose 4,6-dehydratase: rmlC (HPTL_0793).
(3) dTDP-4-oxo-6-deoxy-D-glucose <=> dTDP-4-dehydro-beta-L-rhamnose (R06514, EC 5.1.3.13). Catalysed by dTDP-4-dehydrorhamnose 3,5-epimerase: rmlB (HPTL_0796).
(4) dTDP-4-dehydro-beta-L-rhamnose <=> dTDP-L-rhamnose. dTDP-L-rhamnose + NADP+ <=> dTDP-4-dehydro-beta-L-rhamnose + NADPH + H+ (R02777, EC 1.1.1.133). Catalysed by dTDP-4-dehydrorhamnose reductase: rmlA (HPTL_0794).

[Phenylalanine biosynthesis, chorismate => phenylpyruvate => phenylalanine (module M00024, complete in this genome)]
(1) Chorismate <=> Prephenate (R01715, EC 5.4.99.5). Catalysed by chorismate mutase / prephenate dehydratase: HPTL_1836.
(2) Prephenate <=> Phenylpyruvate. Prephenate <=> Phenylpyruvate + H2O + CO2 (R01373, EC 4.2.1.51). Catalysed by chorismate mutase / prephenate dehydratase: HPTL_1836.
(3) Phenylpyruvate <=> L-Phenylalanine. L-Phenylalanine + 2-Oxoglutarate <=> Phenylpyruvate + L-Glutamate (R00694, EC 2.6.1.57, 2.6.1.9). Catalysed by histidinol-phosphate aminotransferase: hisC, HPTL_1835; aromatic-amino-acid transaminase: HPTL_0337.

[Riboflavin biosynthesis, plants and bacteria, GTP => riboflavin/FMN/FAD (module M00125, partly present)]
(1) GTP <=> 2,5-Diamino-6-(5-phospho-D-ribosylamino)pyrimidin-4(3H)-one. GTP + 4 H2O <=> Formate + 2,5-Diamino-6-(5-phospho-D-ribosylamino)pyrimidin-4(3H)-one + 2 Orthophosphate (R00425, EC 3.5.4.25). Catalysed by 3,4-dihydroxy 2-butanone 4-phosphate synthase / GTP cyclohydrolase II: HPTL_2038.
(2) 2,5-Diamino-6-(5-phospho-D-ribosylamino)pyrimidin-4(3H)-one <=> 5-Amino-6-(5'-phosphoribosylamino)uracil. 2,5-Diamino-6-(5-phospho-D-ribosylamino)pyrimidin-4(3H)-one + H2O <=> 5-Amino-6-(5'-phosphoribosylamino)uracil + Ammonia (R03459, EC 3.5.4.26). Catalysed by diaminohydroxyphosphoribosylaminopyrimidine deaminase / 5-amino-6-(5-phosphoribosylamino)uracil reductase: ribD (HPTL_1284).
(3) 5-Amino-6-(5'-phosphoribosylamino)uracil <=> 5-Amino-6-(5'-phospho-D-ribitylamino)uracil. 5-Amino-6-(5'-phospho-D-ribitylamino)uracil + NADP+ <=> 5-Amino-6-(5'-phosphoribosylamino)uracil + NADPH + H+ (R03458, EC 1.1.1.193). Catalysed by diaminohydroxyphosphoribosylaminopyrimidine deaminase / 5-amino-6-(5-phosphoribosylamino)uracil reductase: ribD.
(4) 5-Amino-6-(5'-phospho-D-ribitylamino)uracil <=> 5-Amino-6-(1-D-ribitylamino)uracil. Reaction R07280. No gene is listed for this step.
(5) New starting compound: D-Ribulose 5-phosphate <=> L-3,4-Dihydroxybutan-2-one 4-phosphate. D-Ribulose 5-phosphate <=> L-3,4-Dihydroxybutan-2-one 4-phosphate + Formate (R07281, EC 4.1.99.12). Catalysed by 3,4-dihydroxy 2-butanone 4-phosphate synthase / GTP cyclohydrolase II: HPTL_2038.
(6) 5-Amino-6-(1-D-ribitylamino)uracil + L-3,4-Dihydroxybutan-2-one 4-phosphate <=> 6,7-Dimethyl-8-(D-ribityl)lumazine. 5-Amino-6-(1-D-ribitylamino)uracil + L-3,4-Dihydroxybutan-2-one 4-phosphate <=> 6,7-Dimethyl-8-(D-ribityl)lumazine + 2 H2O + Orthophosphate (R04457, EC 2.5.1.78). Catalysed by 6,7-dimethyl-8-ribityllumazine synthase: ribH (HPTL_2035).
(7) 6,7-Dimethyl-8-(D-ribityl)lumazine <=> Riboflavin. 2 6,7-Dimethyl-8-(D-ribityl)lumazine <=> Riboflavin + 5-Amino-6-(1-D-ribitylamino)uracil (R00066, EC 2.5.1.9). Catalysed by riboflavin synthase: HPTL_2039.
(8) Riboflavin <=> FMN. ATP + Riboflavin <=> ADP + FMN (R00549, EC 2.7.1.26). Catalysed by riboflavin kinase / FMN adenylyltransferase: ribF (HPTL_0326).
(9) FMN <=> FAD. ATP + FMN <=> Diphosphate + FAD (R00161, EC 2.7.7.2). Catalysed by riboflavin kinase / FMN adenylyltransferase: ribF.

[C5 isoprenoid biosynthesis, non-mevalonate pathway (module M00096, partly present)]
(1) D-Glyceraldehyde 3-phosphate + Pyruvate <=> 1-Deoxy-D-xylulose 5-phosphate. Pyruvate + D-Glyceraldehyde 3-phosphate <=> 1-Deoxy-D-xylulose 5-phosphate + CO2 (R05636, EC 2.2.1.7). Catalysed by 1-deoxy-D-xylulose-5-phosphate synthase: HPTL_0319.
(2) 1-Deoxy-D-xylulose 5-phosphate <=> 2-C-Methyl-D-erythritol 4-phosphate. 2-C-Methyl-D-erythritol 4-phosphate + NADP+ <=> 1-Deoxy-D-xylulose 5-phosphate + NADPH + H+ (R05688, EC 1.1.1.267). Catalysed by 1-deoxy-D-xylulose-5-phosphate reductoisomerase: HPTL_0863.
(3) 2-C-Methyl-D-erythritol 4-phosphate <=> 4-(Cytidine 5'-diphospho)-2-C-methyl-D-erythritol. 2-C-Methyl-D-erythritol 4-phosphate + CTP <=> 4-(Cytidine 5'-diphospho)-2-C-methyl-D-erythritol + Diphosphate (R05633, EC 2.7.7.60). Catalysed by 2-C-methyl-D-erythritol 4-phosphate cytidylyltransferase: HPTL_1119.
(4) 4-(Cytidine 5'-diphospho)-2-C-methyl-D-erythritol <=> 2-Phospho-4-(cytidine 5'-diphospho)-2-C-methyl-D-erythritol. 4-(Cytidine 5'-diphospho)-2-C-methyl-D-erythritol + ATP <=> 2-Phospho-4-(cytidine 5'-diphospho)-2-C-methyl-D-erythritol + ADP (R05634, EC 2.7.1.148). Catalysed by 4-diphosphocytidyl-2-C-methyl-D-erythritol kinase: HPTL_1760.
(5) 2-Phospho-4-(cytidine 5'-diphospho)-2-C-methyl-D-erythritol <=> 2-C-Methyl-D-erythritol 2,4-cyclodiphosphate. 2-Phospho-4-(cytidine 5'-diphospho)-2-C-methyl-D-erythritol <=> 2-C-Methyl-D-erythritol 2,4-cyclodiphosphate + CMP (R05637, EC 4.6.1.12). Catalysed by 2-C-methyl-D-erythritol 2,4-cyclodiphosphate synthase: HPTL_1118.
(6) 2-C-Methyl-D-erythritol 2,4-cyclodiphosphate <=> 1-Hydroxy-2-methyl-2-butenyl 4-diphosphate. 2-C-Methyl-D-erythritol 2,4-cyclodiphosphate + 2 Reduced ferredoxin <=> 1-Hydroxy-2-methyl-2-butenyl 4-diphosphate + H2O + 2 Oxidized ferredoxin (R08689, EC 1.17.7.1). Catalysed by (E)-4-hydroxy-3-methylbut-2-enyl-diphosphate synthase: ispG (HPTL_0427). Alternatively: 1-Hydroxy-2-methyl-2-butenyl 4-diphosphate + H2O + Oxidized flavodoxin <=> 2-C-Methyl-D-erythritol 2,4-cyclodiphosphate + Reduced flavodoxin (R10859, EC 1.17.7.3). Catalysed by (E)-4-hydroxy-3-methylbut-2-enyl-diphosphate synthase: ispG.
(7) 1-Hydroxy-2-methyl-2-butenyl 4-diphosphate <=> Isopentenyl diphosphate. 1-Hydroxy-2-methyl-2-butenyl 4-diphosphate + 2 Reduced ferredoxin + 2 H+ <=> Isopentenyl diphosphate + 2 Oxidized ferredoxin + H2O (R05884, EC 1.17.7.4). Catalysed by 4-hydroxy-3-methylbut-2-en-1-yl diphosphate reductase: HPTL_0322.
(8) Isopentenyl diphosphate <=> Dimethylallyl diphosphate. Reaction R01123. No gene is listed for this step.

[Ubiquinone biosynthesis, O2-independent, prokaryotes, chorismate (+ polyprenyl-PP) => ubiquinol (module M00989, partly present)]
(1) Chorismate <=> 4-Hydroxybenzoate. 4-Hydroxybenzoate + Pyruvate <=> Chorismate (R01302, EC 4.1.3.40). Catalysed by chorismate lyase: HPTL_1009.
(2) 4-Hydroxybenzoate + all-trans-Polyprenyl diphosphate <=> 4-Hydroxy-3-polyprenylbenzoate. all-trans-Polyprenyl diphosphate + 4-Hydroxybenzoate <=> 4-Hydroxy-3-polyprenylbenzoate + Diphosphate (R05000, EC 2.5.1.39). Catalysed by 4-hydroxybenzoate polyprenyltransferase: ubiA (HPTL_1010).
(3) 4-Hydroxy-3-polyprenylbenzoate <=> 2-Polyprenylphenol. 2-Polyprenylphenol + CO2 <=> 4-Hydroxy-3-polyprenylbenzoate (R04985, EC 4.1.1.98). Catalysed by 4-hydroxy-3-polyprenylbenzoate decarboxylase: HPTL_1096.
(4) 2-Polyprenylphenol <=> 2-Polyprenyl-6-hydroxyphenol. 2-Polyprenylphenol + Prephenate + Acceptor <=> 2-Polyprenyl-6-hydroxyphenol + Phenylpyruvate + CO2 + Reduced acceptor (R13439, EC 1.97.1.15). Catalysed by 2-(all-trans-polyprenyl)phenol 6-hydroxylase (prephenate) UbiU: HPTL_0292; 2-(all-trans-polyprenyl)phenol 6-hydroxylase (prephenate) UbiV: HPTL_0291.
(5) 2-Polyprenyl-6-hydroxyphenol <=> 2-Polyprenyl-6-methoxyphenol. 2-Polyprenyl-6-hydroxyphenol + S-Adenosyl-L-methionine <=> 2-Polyprenyl-6-methoxyphenol + S-Adenosyl-L-homocysteine (R08769, EC 2.1.1.222). Catalysed by 2-polyprenyl-6-hydroxyphenyl methylase / 3-demethylubiquinone-9 3-methyltransferase: HPTL_1841.
(6) 2-Polyprenyl-6-methoxyphenol <=> 2-Methoxy-6-all-trans-polyprenyl-1,4-benzoquinol. 2-Polyprenyl-6-methoxyphenol + Prephenate + Acceptor <=> 2-Methoxy-6-all-trans-polyprenyl-1,4-benzoquinol + Phenylpyruvate + CO2 + Reduced acceptor (R13440, EC 1.97.1.15). Catalysed by 2-(all-trans-polyprenyl)phenol 6-hydroxylase (prephenate) UbiU: HPTL_0292; 2-(all-trans-polyprenyl)phenol 6-hydroxylase (prephenate) UbiV: HPTL_0291.
(7) 2-Methoxy-6-all-trans-polyprenyl-1,4-benzoquinol <=> 5-Methoxy-2-methyl-3-(all-trans-polyprenyl)benzene-1,4-diol. S-Adenosyl-L-methionine + 2-Methoxy-6-all-trans-polyprenyl-1,4-benzoquinol <=> S-Adenosyl-L-homocysteine + 5-Methoxy-2-methyl-3-(all-trans-polyprenyl)benzene-1,4-diol (R09737, EC 2.1.1.201). Catalysed by demethylmenaquinone methyltransferase / 2-methoxy-6-polyprenyl-1,4-benzoquinol methylase: ubiE (HPTL_0093).
(8) 5-Methoxy-2-methyl-3-(all-trans-polyprenyl)benzene-1,4-diol <=> 3-Demethylubiquinol. 5-Methoxy-2-methyl-3-(all-trans-polyprenyl)benzene-1,4-diol + Prephenate + Acceptor <=> 3-Demethylubiquinol + Phenylpyruvate + CO2 + Reduced acceptor (R13441, EC 1.97.1.15). Catalysed by 2-(all-trans-polyprenyl)phenol 6-hydroxylase (prephenate) UbiU: HPTL_0292; 2-(all-trans-polyprenyl)phenol 6-hydroxylase (prephenate) UbiV: HPTL_0291.
(9) 3-Demethylubiquinol <=> Ubiquinol. S-Adenosyl-L-methionine + 3-Demethylubiquinol <=> S-Adenosyl-L-homocysteine + Ubiquinol (R12657, EC 2.1.1.64). Catalysed by 2-polyprenyl-6-hydroxyphenyl methylase / 3-demethylubiquinone-9 3-methyltransferase: HPTL_1841.

[Lysine biosynthesis, DAP aminotransferase pathway, aspartate => lysine (module M00527, partly present)]
(1) L-Aspartate <=> 4-Phospho-L-aspartate. Reaction R00480 (HPTL_0856), as in step 1 of module M00018.
(2) 4-Phospho-L-aspartate <=> L-Aspartate 4-semialdehyde. Reaction R02291 (asd), as in step 2 of module M00018.
(3) L-Aspartate 4-semialdehyde <=> (2S,4S)-4-Hydroxy-2,3,4,5-tetrahydrodipicolinate. L-Aspartate 4-semialdehyde + Pyruvate <=> (2S,4S)-4-Hydroxy-2,3,4,5-tetrahydrodipicolinate + H2O (R10147, EC 4.3.3.7). Catalysed by 4-hydroxy-tetrahydrodipicolinate synthase: dapA (HPTL_1974).
(4) (2S,4S)-4-Hydroxy-2,3,4,5-tetrahydrodipicolinate <=> 2,3,4,5-Tetrahydrodipicolinate. 2,3,4,5-Tetrahydrodipicolinate + NAD+ + H2O <=> (2S,4S)-4-Hydroxy-2,3,4,5-tetrahydrodipicolinate + NADH + H+ (R04198, EC 1.17.1.8). Catalysed by 4-hydroxy-tetrahydrodipicolinate reductase: dapB (HPTL_1192). Alternatively: 2,3,4,5-Tetrahydrodipicolinate + NADP+ + H2O <=> (2S,4S)-4-Hydroxy-2,3,4,5-tetrahydrodipicolinate + NADPH + H+ (R04199, EC 1.17.1.8). Catalysed by 4-hydroxy-tetrahydrodipicolinate reductase: dapB.
(5) 2,3,4,5-Tetrahydrodipicolinate <=> LL-2,6-Diaminoheptanedioate. Reaction R07613. No gene is listed for this step.
(6) LL-2,6-Diaminoheptanedioate <=> meso-2,6-Diaminoheptanedioate (R02735, EC 5.1.1.7). Catalysed by diaminopimelate epimerase: dapF (HPTL_0202).
(7) meso-2,6-Diaminoheptanedioate <=> L-Lysine. meso-2,6-Diaminoheptanedioate <=> L-Lysine + CO2 (R00451, EC 4.1.1.20). Catalysed by diaminopimelate decarboxylase: HPTL_1280, HPTL_1335.

[Ornithine-ammonia cycle (module M00978, partly present)]
(1) Ammonia <=> L-Glutamine. Reaction R00253. No gene is listed for this step.
(2) L-Glutamine <=> Carbamoyl phosphate. 2 ATP + L-Glutamine + HCO3- + H2O <=> 2 ADP + Orthophosphate + L-Glutamate + Carbamoyl phosphate (R00575, EC 6.3.5.5). Catalysed by carbamoyl-phosphate synthase large subunit: carB (HPTL_1190); carbamoyl-phosphate synthase small subunit: carA (HPTL_1191).
(3) Carbamoyl phosphate <=> L-Citrulline. Carbamoyl phosphate + L-Ornithine <=> Orthophosphate + L-Citrulline (R01398, EC 2.1.3.3). Catalysed by ornithine carbamoyltransferase: argF (HPTL_0448).
(4) L-Citrulline <=> N-(L-Arginino)succinate. ATP + L-Citrulline + L-Aspartate <=> AMP + Diphosphate + N-(L-Arginino)succinate (R01954, EC 6.3.4.5). Catalysed by argininosuccinate synthase: argG (HPTL_0451).
(5) N-(L-Arginino)succinate <=> L-Arginine. N-(L-Arginino)succinate <=> Fumarate + L-Arginine (R01086, EC 4.3.2.1). Catalysed by argininosuccinate lyase: HPTL_0564.
(6) L-Arginine <=> CO2 + Ammonia. Reaction R13308. No gene is listed for this step.

[Pantothenate biosynthesis, valine/L-aspartate => pantothenate (module M00119, partly present)]
(1) L-Valine <=> 3-Methyl-2-oxobutanoic acid. Reaction R01214 (HPTL_1453), as in step 5 of module M00019.
(2) 3-Methyl-2-oxobutanoic acid <=> 2-Dehydropantoate. 5,10-Methylenetetrahydrofolate + 3-Methyl-2-oxobutanoic acid + H2O <=> Tetrahydrofolate + 2-Dehydropantoate (R01226, EC 2.1.2.11). Catalysed by 3-methyl-2-oxobutanoate hydroxymethyltransferase: panB (HPTL_1617).
(3) 2-Dehydropantoate <=> (R)-Pantoate. Reaction R02472. No gene is listed for this step.
(4) New starting compound: L-Aspartate <=> beta-Alanine. Reaction R00489. No gene is listed for this step.
(5) (R)-Pantoate + beta-Alanine <=> Pantothenate. ATP + (R)-Pantoate + beta-Alanine <=> AMP + Diphosphate + Pantothenate (R02473, EC 6.3.2.1). Catalysed by pantoate--beta-alanine ligase: panC (HPTL_1618).

[Trehalose biosynthesis, D-glucose-1P => trehalose (module M00565, partly present)]
(1) D-Glucose 1-phosphate <=> ADP-glucose. ATP + D-Glucose 1-phosphate <=> Diphosphate + ADP-glucose (R00948, EC 2.7.7.27). Catalysed by glucose-1-phosphate adenylyltransferase: HPTL_0885.
(2) ADP-glucose <=> Amylose. ADP-glucose + Amylose <=> ADP + Amylose (R02421, EC 2.4.1.21). Catalysed by starch synthase: glgA (HPTL_0889).
(3) Amylose <=> Starch (R02110, EC 2.4.1.18). Catalysed by 1,4-alpha-glucan branching enzyme: glgB (HPTL_0888).
(4) Starch <=> Maltodextrin. Reaction R11261. No gene is listed for this step.
(5) Maltodextrin <=> 1-alpha-D-[(1->4)-alpha-D-Glucosyl](n-1)-alpha-D-glucopyranoside. Reaction R01824. No gene is listed for this step.
(6) 1-alpha-D-[(1->4)-alpha-D-Glucosyl](n-1)-alpha-D-glucopyranoside <=> alpha,alpha-Trehalose. Reaction R11256. No gene is listed for this step.

[C10-C20 isoprenoid biosynthesis, bacteria (module M00364, partly present)]
(1) Dimethylallyl diphosphate + Isopentenyl diphosphate <=> Geranyl diphosphate. Dimethylallyl diphosphate + Isopentenyl diphosphate <=> Diphosphate + Geranyl diphosphate (R01658, EC 2.5.1.1). Catalysed by farnesyl diphosphate synthase: HPTL_0320.
(2) Geranyl diphosphate + Isopentenyl diphosphate <=> trans,trans-Farnesyl diphosphate. Geranyl diphosphate + Isopentenyl diphosphate <=> Diphosphate + trans,trans-Farnesyl diphosphate (R02003, EC 2.5.1.10). Catalysed by farnesyl diphosphate synthase: HPTL_0320.
(3) trans,trans-Farnesyl diphosphate + Isopentenyl diphosphate <=> Geranylgeranyl diphosphate. Reaction R02061. No gene is listed for this step.

[Further reactions]
- 3-Oxo-OPC8-CoA <=> OPC6-CoA. OPC6-CoA + Acetyl-CoA <=> CoA + 3-Oxo-OPC8-CoA (R07891, EC 2.3.1.16). Catalysed by acetyl-CoA acyltransferase: HPTL_0999.
- 3-Oxo-OPC6-CoA <=> OPC4-CoA. OPC4-CoA + Acetyl-CoA <=> CoA + 3-Oxo-OPC6-CoA (R07895, EC 2.3.1.16). Catalysed by acetyl-CoA acyltransferase: HPTL_0999.
- 3-Oxo-OPC4-CoA <=> (+)-7-Isojasmonic acid CoA. (+)-7-Isojasmonic acid CoA + Acetyl-CoA <=> CoA + 3-Oxo-OPC4-CoA (R07899, EC 2.3.1.16). Catalysed by acetyl-CoA acyltransferase: HPTL_0999.
- Acetyl-CoA <=> Acetoacetyl-CoA. 2 Acetyl-CoA <=> CoA + Acetoacetyl-CoA (R00238, EC 2.3.1.16, 2.3.1.9). Catalysed by acetyl-CoA C-acetyltransferase: HPTL_0267, HPTL_0484; acetyl-CoA acyltransferase: HPTL_0999.
- D-Ribulose 1,5-bisphosphate <=> 2-Phosphoglycolate + 3-Phospho-D-glycerate. D-Ribulose 1,5-bisphosphate + Oxygen <=> 3-Phospho-D-glycerate + 2-Phosphoglycolate (R03140, EC 4.1.1.39). Catalysed by ribulose-bisphosphate carboxylase large chain: cbbL (HPTL_0839); ribulose-bisphosphate carboxylase small chain: cbbS (HPTL_0838).
- 2-Phosphoglycolate <=> Glycolate. 2-Phosphoglycolate + H2O <=> Glycolate + Orthophosphate (R01334, EC 3.1.3.18). Catalysed by phosphoglycolate phosphatase: HPTL_0690.
- Glycolate + Oxygen <=> Glyoxylate + Hydrogen peroxide (R00475, EC 1.1.3.15). Catalysed by glycolate dehydrogenase FAD-linked subunit: HPTL_0199; glycolate dehydrogenase FAD-binding subunit: HPTL_0200; glycolate dehydrogenase iron-sulfur subunit: HPTL_0201.
- Glycine <=> L-Serine. 5,10-Methylenetetrahydrofolate + Glycine + H2O <=> Tetrahydrofolate + L-Serine (R00945, EC 2.1.2.1). Catalysed by glycine hydroxymethyltransferase: HPTL_1282.
- Hydroxypyruvate <=> D-Glycerate. D-Glycerate + NAD+ <=> Hydroxypyruvate + NADH + H+ (R01388, EC 1.1.1.81). Catalysed by glyoxylate/hydroxypyruvate/2-ketogluconate reductase: HPTL_0848.
- Hydroxypyruvate <=> D-Glycerate. D-Glycerate + NADP+ <=> Hydroxypyruvate + NADPH + H+ (R01392, EC 1.1.1.79, 1.1.1.81). Catalysed by glyoxylate/hydroxypyruvate/2-ketogluconate reductase: HPTL_0848.
- Glycine <=> Ammonia. Glycine + Tetrahydrofolate + NAD+ <=> 5,10-Methylenetetrahydrofolate + Ammonia + CO2 + NADH + H+ (R01221, EC 1.4.1.27). Catalysed by dihydrolipoyl dehydrogenase: HPTL_0586, HPTL_1129, HPTL_1370; glycine cleavage system H protein: HPTL_1132.
- 1,4-Dihydroxy-2-naphthoate + all-trans-Polyprenyl diphosphate <=> Demethylmenaquinol. all-trans-Polyprenyl diphosphate + 1,4-Dihydroxy-2-naphthoate <=> Demethylmenaquinol + Diphosphate + CO2 (R10757, EC 2.5.1.74). Catalysed by 1,4-dihydroxy-2-naphthoate polyprenyltransferase: HPTL_0216.
